Reactions with no subsystem in Homo sapiens (part 39 of 100)
Subsystem of ecHuman-GEM-integrated (HanhanXioyoge/ECOMAP), a genome-scale metabolic model of Homo sapiens. It holds 24260 reactions and 1890 genes.

- acyl-CoA pool -> 0.0004 (10Z)-heptadecenoyl-CoA + 0.0004 (11Z)-docosenoyl-CoA + 0.0004 (11Z)-eicosenoyl-CoA + 0.0004 (11Z,14Z)-eicosadienoyl-CoA + 0.0004 (11Z,14Z,17Z)-eicosatrienoyl-CoA + 0.0004 (13Z)-docosenoyl-CoA + 0.0004 (13Z)-eicosenoyl-CoA + 0.0004 (13Z)-octadecenoyl-CoA + 0.0004 (13Z,16Z)-docosadienoyl-CoA + 0.0004 (15Z)-tetracosenoyl-CoA + 0.0038 (4Z,7Z,10Z,13Z,16Z)-docosapentaenoyl-CoA + 0.0278 (4Z,7Z,10Z,13Z,16Z,19Z)-docosahexaenoyl-CoA + 0.0004 (5Z,8Z,11Z)-eicosatrienoyl-CoA + 0.0116 (5Z,8Z,11Z,14Z,17Z)-eicosapentaenoyl-CoA + 0.0004 (6Z,9Z)-octadecadienoyl-CoA + 0.0025 (6Z,9Z,12Z,15Z)-octadecatetraenoyl-CoA + 0.0004 (6Z,9Z,12Z,15Z,18Z)-tetracosapentaenoyl-CoA + 0.0004 (6Z,9Z,12Z,15Z,18Z,21Z)-tetracosahexaenoyl-CoA + 0.0004 (7Z)-octadecenoyl-CoA + 0.0004 (7Z)-tetradecenoyl-CoA + 0.0014 (7Z,10Z,13Z,16Z)-docosatetraenoyl-CoA + 0.0059 (7Z,10Z,13Z,16Z,19Z)-docosapentaenoyl-CoA + 0.0004 (8Z,11Z)-eicosadienoyl-CoA + 0.0115 (8Z,11Z,14Z,17Z)-eicosatetraenoyl-CoA + 0.0004 (9E)-octadecenoyl-CoA + 0.0004 (9E)-tetradecenoyl-CoA + 0.0004 (9Z,12Z,15Z,18Z)-tetracosatetraenoyl-CoA + 0.0004 (9Z,12Z,15Z,18Z,21Z)-tetracosapentaenoyl-CoA + 0.0004 10,13,16,19-docosatetraenoyl-CoA + 0.0004 10,13,16-docosatrienoyl-CoA + 0.0004 12,15,18,21-tetracosatetraenoyl-CoA + 0.0004 13,16,19-docosatrienoyl-CoA + 0.0004 5-tetradecenoyl-CoA + 0.0004 7-hexadecenoyl-CoA + 0.0004 9-eicosenoyl-CoA + 0.0004 9-heptadecenoyl-CoA + 0.1083 arachidonyl-CoA + 0.025 cis-vaccenoyl-CoA + 0.0215 dihomo-gamma-linolenoyl-CoA + 0.0004 docosanoyl-CoA + 0.0004 eicosanoyl-CoA + 0.0029 gamma-linolenoyl-CoA + 0.0004 heneicosanoyl-CoA + 0.0004 heptadecanoyl-CoA + 0.0004 hexacosanoyl-CoA + 0.0004 hexacosenoyl-CoA + 0.0004 lauroyl-CoA + 0.0084 linolenoyl-CoA + 0.1915 linoleoyl-CoA + 0.0133 myristoyl-CoA + 0.0004 nonadecanoyl-CoA + 0.1545 oleoyl-CoA + 0.0219 palmitoleoyl-CoA + 0.222 palmitoyl-CoA + 0.0004 pentadecanoyl-CoA + 0.1498 stearoyl-CoA + 0.0004 tetracosanoyl-CoA + 0.0004 tricosanoyl-CoA + 0.0004 tridecanoyl-CoA in the cytosol. acyl-CoA pool formation and breakdown, no gene assigned.
- H+ + linolenoyl-CoA + NADH + O2 -> (6Z,9Z,12Z,15Z)-octadecatetraenoyl-CoA + 2 H2O + NAD+ in the cytosol. Fatty Acyl Coenzyme A Desaturase (N-C18:2CoA -> N-C18:3CoA) (EC 1.14.19.1), encoded by FADS2.
- AMP + linolenoyl-CoA + PPi -> ATP + CoA + linolenate in the cytosol. MAR00349_EXP_1 (EC 6.2.1.3), encoded by ACSL4.
- ATP + CoA + linolenate -> AMP + linolenoyl-CoA + PPi in the cytosol. (reversible) (EC 6.2.1.3), encoded by ACSL4.
- AMP + linolenoyl-CoA + PPi -> ATP + CoA + linolenate in the cytosol. MAR00349_EXP_2 (EC 6.2.1.3), encoded by ACSBG1.
- ATP + CoA + linolenate -> AMP + linolenoyl-CoA + PPi in the cytosol. (reversible) (EC 6.2.1.3), encoded by ACSBG1.
- AMP + linolenoyl-CoA + PPi -> ATP + CoA + linolenate in the cytosol. MAR00349_EXP_3 (EC 6.2.1.3), encoded by ACSL3.
- ATP + CoA + linolenate -> AMP + linolenoyl-CoA + PPi in the cytosol. (reversible) (EC 6.2.1.3), encoded by ACSL3.
- AMP + linolenoyl-CoA + PPi -> ATP + CoA + linolenate in the cytosol. MAR00349_EXP_4 (EC 6.2.1.3), encoded by ACSBG2.
- ATP + CoA + linolenate -> AMP + linolenoyl-CoA + PPi in the cytosol. (reversible) (EC 6.2.1.3), encoded by ACSBG2.
- AMP + linolenoyl-CoA + PPi -> ATP + CoA + linolenate in the cytosol. MAR00349_EXP_5 (EC 6.2.1.3), encoded by SLC27A2.
- ATP + CoA + linolenate -> AMP + linolenoyl-CoA + PPi in the cytosol. (reversible) (EC 6.2.1.3), encoded by SLC27A2.
- AMP + linolenoyl-CoA + PPi -> ATP + CoA + linolenate in the cytosol. MAR00349_EXP_6 (EC 6.2.1.3), encoded by ACSL1.
- ATP + CoA + linolenate -> AMP + linolenoyl-CoA + PPi in the cytosol. (reversible) (EC 6.2.1.3), encoded by ACSL1.
- AMP + linolenoyl-CoA + PPi -> ATP + CoA + linolenate in the cytosol. MAR00349_EXP_7 (EC 6.2.1.3), encoded by ACSL6.
- ATP + CoA + linolenate -> AMP + linolenoyl-CoA + PPi in the cytosol. (reversible) (EC 6.2.1.3), encoded by ACSL6.
- AMP + linolenoyl-CoA + PPi -> ATP + CoA + linolenate in the cytosol. MAR00349_EXP_8 (EC 6.2.1.3), encoded by ACSL5.
- ATP + CoA + linolenate -> AMP + linolenoyl-CoA + PPi in the cytosol. (reversible) (EC 6.2.1.3), encoded by ACSL5.
- H2O + linolenoyl-CoA -> CoA + H+ + linolenate in the cytosol. MAR00350_EXP_1 (EC 3.1.2.2), encoded by ACOT7.
- H2O + linolenoyl-CoA -> CoA + H+ + linolenate in the cytosol. MAR00350_EXP_2 (EC 3.1.2.2), encoded by ACOT2.
- H2O + linolenoyl-CoA -> CoA + H+ + linolenate in the cytosol. MAR00350_EXP_3 (EC 3.1.2.2), encoded by BAAT.
- H2O + linolenoyl-CoA -> CoA + H+ + linolenate in the cytosol. MAR00350_EXP_4 (EC 3.1.2.2), encoded by ACOT4.
- H2O + linolenoyl-CoA -> CoA + H+ + linolenate in the cytosol. MAR00350_EXP_5 (EC 3.1.2.2), encoded by ACOT1.
- H2O + linolenoyl-CoA -> CoA + H+ + linolenate in the cytosol. MAR00350_EXP_6 (EC 3.1.2.2), encoded by ACOT6.
- H+ + linolenoyl-CoA + NADPH + O2 -> (6Z,9Z,12Z,15Z)-octadecatetraenoyl-CoA + 2 H2O + NADP+ in the cytosol. MAR02472_EXP_1 (EC 1.14.19.-), encoded by FADS2.
- H+ + linolenoyl-CoA + NADPH + O2 -> (6Z,9Z,12Z,15Z)-octadecatetraenoyl-CoA + 2 H2O + NADP+ in the cytosol. MAR02472_EXP_2 (EC 1.14.19.-), encoded by FADS1.
- H+ + linolenoyl-CoA + NADPH + O2 -> (6Z,9Z,12Z,15Z)-octadecatetraenoyl-CoA + 2 H2O + NADP+ in the cytosol. MAR02472_EXP_3 (EC 1.14.19.-), encoded by FADS3.
- H+ + linoleoyl-CoA + NADH + O2 -> gamma-linolenoyl-CoA + 2 H2O + NAD+ in the cytosol. Fatty Acyl Coenzyme A Desaturase (N-C18:2CoA -> N-C18:3CoA) (EC 1.14.99.25), encoded by FADS2.
- H+ + linoleoyl-CoA + NADH + O2 -> gamma-linolenoyl-CoA + 2 H2O + NAD+ in the cytosol. Fatty Acyl Coenzyme A Desaturase (N-C18:2CoA -> N-C18:3CoA) (EC 1.14.99.25), encoded by FADS1.
- AMP + linoleoyl-CoA + PPi -> ATP + CoA + linoleate in the cytosol. MAR00397_EXP_1 (EC 6.2.1.3), encoded by ACSL4.
- ATP + CoA + linoleate -> AMP + linoleoyl-CoA + PPi in the cytosol. (reversible) (EC 6.2.1.3), encoded by ACSL4.
- AMP + linoleoyl-CoA + PPi -> ATP + CoA + linoleate in the cytosol. MAR00397_EXP_2 (EC 6.2.1.3), encoded by ACSBG1.
- ATP + CoA + linoleate -> AMP + linoleoyl-CoA + PPi in the cytosol. (reversible) (EC 6.2.1.3), encoded by ACSBG1.
- AMP + linoleoyl-CoA + PPi -> ATP + CoA + linoleate in the cytosol. MAR00397_EXP_3 (EC 6.2.1.3), encoded by ACSL3.
- ATP + CoA + linoleate -> AMP + linoleoyl-CoA + PPi in the cytosol. (reversible) (EC 6.2.1.3), encoded by ACSL3.
- AMP + linoleoyl-CoA + PPi -> ATP + CoA + linoleate in the cytosol. MAR00397_EXP_4 (EC 6.2.1.3), encoded by ACSBG2.
- ATP + CoA + linoleate -> AMP + linoleoyl-CoA + PPi in the cytosol. (reversible) (EC 6.2.1.3), encoded by ACSBG2.
- AMP + linoleoyl-CoA + PPi -> ATP + CoA + linoleate in the cytosol. MAR00397_EXP_5 (EC 6.2.1.3), encoded by SLC27A2.
- ATP + CoA + linoleate -> AMP + linoleoyl-CoA + PPi in the cytosol. (reversible) (EC 6.2.1.3), encoded by SLC27A2.
- AMP + linoleoyl-CoA + PPi -> ATP + CoA + linoleate in the cytosol. MAR00397_EXP_6 (EC 6.2.1.3), encoded by ACSL1.
- ATP + CoA + linoleate -> AMP + linoleoyl-CoA + PPi in the cytosol. (reversible) (EC 6.2.1.3), encoded by ACSL1.
- AMP + linoleoyl-CoA + PPi -> ATP + CoA + linoleate in the cytosol. MAR00397_EXP_7 (EC 6.2.1.3), encoded by ACSL6.
- ATP + CoA + linoleate -> AMP + linoleoyl-CoA + PPi in the cytosol. (reversible) (EC 6.2.1.3), encoded by ACSL6.
- AMP + linoleoyl-CoA + PPi -> ATP + CoA + linoleate in the cytosol. MAR00397_EXP_8 (EC 6.2.1.3), encoded by ACSL5.
- ATP + CoA + linoleate -> AMP + linoleoyl-CoA + PPi in the cytosol. (reversible) (EC 6.2.1.3), encoded by ACSL5.
- H2O + linoleoyl-CoA -> CoA + H+ + linoleate in the cytosol. Linoleoyl-CoA hydrolase (EC 3.1.2.2), encoded by ACOT7.
- linoleate + O2 -> 11-HpODE in the cytosol. linoleate:oxygen 11S-oxidoreductase (EC 1.13.11.45), no gene assigned.
- linoleate + O2 -> 13(S)-HPODE in the cytosol. Linoleate:oxygen 13-oxidoreductase (EC 1.13.11.12, 1.13.11.33), encoded by ALOX15.
- linoleate + O2 -> 13(S)-HPODE in the cytosol. Linoleate:oxygen 13-oxidoreductase (EC 1.13.11.12, 1.13.11.33), encoded by ALOX15B.
- H+ + linoleate + NADPH + O2 -> 9(10)-EpOME + H2O + NADP+ in the cytosol. MAR02455_EXP_1 (EC 1.14.14.1), encoded by CYP3A43.
- H+ + linoleate + NADPH + O2 -> 9(10)-EpOME + H2O + NADP+ in the cytosol. MAR02455_EXP_10 (EC 1.14.14.1), encoded by CYP2C8.
- H+ + linoleate + NADPH + O2 -> 9(10)-EpOME + H2O + NADP+ in the cytosol. MAR02455_EXP_11 (EC 1.14.14.1), encoded by CYP1A1.
- H+ + linoleate + NADPH + O2 -> 9(10)-EpOME + H2O + NADP+ in the cytosol. MAR02455_EXP_12 (EC 1.14.14.1), encoded by CYP1A2.
- H+ + linoleate + NADPH + O2 -> 9(10)-EpOME + H2O + NADP+ in the cytosol. MAR02455_EXP_13 (EC 1.14.14.1), encoded by CYP4B1.
- H+ + linoleate + NADPH + O2 -> 9(10)-EpOME + H2O + NADP+ in the cytosol. MAR02455_EXP_14 (EC 1.14.14.1), encoded by CYP2U1.
- H+ + linoleate + NADPH + O2 -> 9(10)-EpOME + H2O + NADP+ in the cytosol. MAR02455_EXP_15 (EC 1.14.14.1), encoded by CYP3A4.
- H+ + linoleate + NADPH + O2 -> 9(10)-EpOME + H2O + NADP+ in the cytosol. MAR02455_EXP_16 (EC 1.14.14.1), encoded by CYP3A7.
- H+ + linoleate + NADPH + O2 -> 9(10)-EpOME + H2O + NADP+ in the cytosol. MAR02455_EXP_17 (EC 1.14.14.1), encoded by CYP2C19.
- H+ + linoleate + NADPH + O2 -> 9(10)-EpOME + H2O + NADP+ in the cytosol. MAR02455_EXP_18 (EC 1.14.14.1), encoded by CYP2S1.
- H+ + linoleate + NADPH + O2 -> 9(10)-EpOME + H2O + NADP+ in the cytosol. MAR02455_EXP_19 (EC 1.14.14.1), encoded by CYP4F11.
- H+ + linoleate + NADPH + O2 -> 9(10)-EpOME + H2O + NADP+ in the cytosol. MAR02455_EXP_2 (EC 1.14.14.1), encoded by CYP2D6.
- H+ + linoleate + NADPH + O2 -> 9(10)-EpOME + H2O + NADP+ in the cytosol. MAR02455_EXP_20 (EC 1.14.14.1), encoded by CYP4Z1.
- H+ + linoleate + NADPH + O2 -> 9(10)-EpOME + H2O + NADP+ in the cytosol. MAR02455_EXP_21 (EC 1.14.14.1), encoded by CYP4F12.
- H+ + linoleate + NADPH + O2 -> 9(10)-EpOME + H2O + NADP+ in the cytosol. MAR02455_EXP_22 (EC 1.14.14.1), encoded by CYP4X1.
- H+ + linoleate + NADPH + O2 -> 9(10)-EpOME + H2O + NADP+ in the cytosol. MAR02455_EXP_23 (EC 1.14.14.1), encoded by CYP4F8.
- H+ + linoleate + NADPH + O2 -> 9(10)-EpOME + H2O + NADP+ in the cytosol. MAR02455_EXP_24 (EC 1.14.14.1), encoded by CYP2B6.
- H+ + linoleate + NADPH + O2 -> 9(10)-EpOME + H2O + NADP+ in the cytosol. MAR02455_EXP_25 (EC 1.14.14.1), encoded by CYP2F1.
- H+ + linoleate + NADPH + O2 -> 9(10)-EpOME + H2O + NADP+ in the cytosol. MAR02455_EXP_26 (EC 1.14.14.1), encoded by CYP2A13.
- H+ + linoleate + NADPH + O2 -> 9(10)-EpOME + H2O + NADP+ in the cytosol. MAR02455_EXP_27 (EC 1.14.14.1), encoded by CYP2A7.
- H+ + linoleate + NADPH + O2 -> 9(10)-EpOME + H2O + NADP+ in the cytosol. MAR02455_EXP_28 (EC 1.14.14.1), encoded by CYP2A6.
- H+ + linoleate + NADPH + O2 -> 9(10)-EpOME + H2O + NADP+ in the cytosol. MAR02455_EXP_3 (EC 1.14.14.1), encoded by CYP3A5.
- H+ + linoleate + NADPH + O2 -> 9(10)-EpOME + H2O + NADP+ in the cytosol. MAR02455_EXP_4 (EC 1.14.14.1), encoded by CYP2C18.
- H+ + linoleate + NADPH + O2 -> 9(10)-EpOME + H2O + NADP+ in the cytosol. MAR02455_EXP_5 (EC 1.14.14.1), encoded by CYP2E1.
- H+ + linoleate + NADPH + O2 -> 9(10)-EpOME + H2O + NADP+ in the cytosol. MAR02455_EXP_6 (EC 1.14.14.1), encoded by CYP2J2.
- H+ + linoleate + NADPH + O2 -> 9(10)-EpOME + H2O + NADP+ in the cytosol. MAR02455_EXP_7 (EC 1.14.14.1), encoded by CYP19A1.
- H+ + linoleate + NADPH + O2 -> 9(10)-EpOME + H2O + NADP+ in the cytosol. MAR02455_EXP_8 (EC 1.14.14.1), encoded by CYP1B1.
- H+ + linoleate + NADPH + O2 -> 9(10)-EpOME + H2O + NADP+ in the cytosol. MAR02455_EXP_9 (EC 1.14.14.1), encoded by CYP2C9.
- H+ + linoleate + NADPH + O2 -> 12(13)-EpOME + H2O + NADP+ in the cytosol. MAR02457_EXP_1 (EC 1.14.14.1), encoded by CYP3A43.
- H+ + linoleate + NADPH + O2 -> 12(13)-EpOME + H2O + NADP+ in the cytosol. MAR02457_EXP_10 (EC 1.14.14.1), encoded by CYP2C8.
- H+ + linoleate + NADPH + O2 -> 12(13)-EpOME + H2O + NADP+ in the cytosol. MAR02457_EXP_11 (EC 1.14.14.1), encoded by CYP1A1.
- H+ + linoleate + NADPH + O2 -> 12(13)-EpOME + H2O + NADP+ in the cytosol. MAR02457_EXP_12 (EC 1.14.14.1), encoded by CYP1A2.
- H+ + linoleate + NADPH + O2 -> 12(13)-EpOME + H2O + NADP+ in the cytosol. MAR02457_EXP_13 (EC 1.14.14.1), encoded by CYP4B1.
- H+ + linoleate + NADPH + O2 -> 12(13)-EpOME + H2O + NADP+ in the cytosol. MAR02457_EXP_14 (EC 1.14.14.1), encoded by CYP2U1.
- H+ + linoleate + NADPH + O2 -> 12(13)-EpOME + H2O + NADP+ in the cytosol. MAR02457_EXP_15 (EC 1.14.14.1), encoded by CYP3A4.
- H+ + linoleate + NADPH + O2 -> 12(13)-EpOME + H2O + NADP+ in the cytosol. MAR02457_EXP_16 (EC 1.14.14.1), encoded by CYP3A7.
- H+ + linoleate + NADPH + O2 -> 12(13)-EpOME + H2O + NADP+ in the cytosol. MAR02457_EXP_17 (EC 1.14.14.1), encoded by CYP2C19.
- H+ + linoleate + NADPH + O2 -> 12(13)-EpOME + H2O + NADP+ in the cytosol. MAR02457_EXP_18 (EC 1.14.14.1), encoded by CYP2S1.
- H+ + linoleate + NADPH + O2 -> 12(13)-EpOME + H2O + NADP+ in the cytosol. MAR02457_EXP_19 (EC 1.14.14.1), encoded by CYP4F11.
- H+ + linoleate + NADPH + O2 -> 12(13)-EpOME + H2O + NADP+ in the cytosol. MAR02457_EXP_2 (EC 1.14.14.1), encoded by CYP2D6.
- H+ + linoleate + NADPH + O2 -> 12(13)-EpOME + H2O + NADP+ in the cytosol. MAR02457_EXP_20 (EC 1.14.14.1), encoded by CYP4Z1.
- H+ + linoleate + NADPH + O2 -> 12(13)-EpOME + H2O + NADP+ in the cytosol. MAR02457_EXP_21 (EC 1.14.14.1), encoded by CYP4F12.
- H+ + linoleate + NADPH + O2 -> 12(13)-EpOME + H2O + NADP+ in the cytosol. MAR02457_EXP_22 (EC 1.14.14.1), encoded by CYP4X1.
- H+ + linoleate + NADPH + O2 -> 12(13)-EpOME + H2O + NADP+ in the cytosol. MAR02457_EXP_23 (EC 1.14.14.1), encoded by CYP4F8.
- H+ + linoleate + NADPH + O2 -> 12(13)-EpOME + H2O + NADP+ in the cytosol. MAR02457_EXP_24 (EC 1.14.14.1), encoded by CYP2B6.
- H+ + linoleate + NADPH + O2 -> 12(13)-EpOME + H2O + NADP+ in the cytosol. MAR02457_EXP_25 (EC 1.14.14.1), encoded by CYP2F1.
- H+ + linoleate + NADPH + O2 -> 12(13)-EpOME + H2O + NADP+ in the cytosol. MAR02457_EXP_26 (EC 1.14.14.1), encoded by CYP2A13.
- H2O + linoleoyl-CoA -> CoA + H+ + linoleate in the cytosol. Linoleoyl-CoA hydrolase (EC 3.1.2.2), encoded by ACOT2.
- H+ + linoleate + NADPH + O2 -> 12(13)-EpOME + H2O + NADP+ in the cytosol. MAR02457_EXP_27 (EC 1.14.14.1), encoded by CYP2A7.
- H+ + linoleate + NADPH + O2 -> 12(13)-EpOME + H2O + NADP+ in the cytosol. MAR02457_EXP_28 (EC 1.14.14.1), encoded by CYP2A6.
- H+ + linoleate + NADPH + O2 -> 12(13)-EpOME + H2O + NADP+ in the cytosol. MAR02457_EXP_3 (EC 1.14.14.1), encoded by CYP3A5.
- H+ + linoleate + NADPH + O2 -> 12(13)-EpOME + H2O + NADP+ in the cytosol. MAR02457_EXP_4 (EC 1.14.14.1), encoded by CYP2C18.
- H+ + linoleate + NADPH + O2 -> 12(13)-EpOME + H2O + NADP+ in the cytosol. MAR02457_EXP_5 (EC 1.14.14.1), encoded by CYP2E1.
- H+ + linoleate + NADPH + O2 -> 12(13)-EpOME + H2O + NADP+ in the cytosol. MAR02457_EXP_6 (EC 1.14.14.1), encoded by CYP2J2.
- H+ + linoleate + NADPH + O2 -> 12(13)-EpOME + H2O + NADP+ in the cytosol. MAR02457_EXP_7 (EC 1.14.14.1), encoded by CYP19A1.
- H+ + linoleate + NADPH + O2 -> 12(13)-EpOME + H2O + NADP+ in the cytosol. MAR02457_EXP_8 (EC 1.14.14.1), encoded by CYP1B1.
- H+ + linoleate + NADPH + O2 -> 12(13)-EpOME + H2O + NADP+ in the cytosol. MAR02457_EXP_9 (EC 1.14.14.1), encoded by CYP2C9.
- H2O + linoleoyl-CoA -> CoA + H+ + linoleate in the cytosol. Linoleoyl-CoA hydrolase (EC 3.1.2.2), encoded by BAAT.
- H2O + linoleoyl-CoA -> CoA + H+ + linoleate in the cytosol. Linoleoyl-CoA hydrolase (EC 3.1.2.2), encoded by ACOT4.
- H2O + linoleoyl-CoA -> CoA + H+ + linoleate in the cytosol. Linoleoyl-CoA hydrolase (EC 3.1.2.2), encoded by ACOT1.
- H2O + linoleoyl-CoA -> CoA + H+ + linoleate in the cytosol. Linoleoyl-CoA hydrolase (EC 3.1.2.2), encoded by ACOT6.
- H+ + linoleoyl-CoA + NADPH + O2 -> gamma-linolenoyl-CoA + 2 H2O + NADP+ in the cytosol. linoleoyl-CoA,ferrocytochrome b5:oxygen oxidoreductase (6,7 cis-dehydrogenating) (EC 1.14.19.3), encoded by FADS2.
- H+ + linoleoyl-CoA + NADPH + O2 -> gamma-linolenoyl-CoA + 2 H2O + NADP+ in the cytosol. linoleoyl-CoA,ferrocytochrome b5:oxygen oxidoreductase (6,7 cis-dehydrogenating) (EC 1.14.19.3), encoded by FADS1.
- H+ + linoleoyl-CoA + NADPH + O2 -> gamma-linolenoyl-CoA + 2 H2O + NADP+ in the cytosol. linoleoyl-CoA,ferrocytochrome b5:oxygen oxidoreductase (6,7 cis-dehydrogenating) (EC 1.14.19.3), encoded by FADS3.
- AMP + pentadecanoyl-CoA + PPi -> ATP + CoA + pentadecylic acid in the cytosol. MAR00213_EXP_1 (EC 6.2.1.3), encoded by ACSL4.
- ATP + CoA + pentadecylic acid -> AMP + pentadecanoyl-CoA + PPi in the cytosol. (reversible) (EC 6.2.1.3), encoded by ACSL4.
- AMP + pentadecanoyl-CoA + PPi -> ATP + CoA + pentadecylic acid in the cytosol. MAR00213_EXP_2 (EC 6.2.1.3), encoded by ACSBG1.
- ATP + CoA + pentadecylic acid -> AMP + pentadecanoyl-CoA + PPi in the cytosol. (reversible) (EC 6.2.1.3), encoded by ACSBG1.
- AMP + pentadecanoyl-CoA + PPi -> ATP + CoA + pentadecylic acid in the cytosol. MAR00213_EXP_3 (EC 6.2.1.3), encoded by ACSL3.
- ATP + CoA + pentadecylic acid -> AMP + pentadecanoyl-CoA + PPi in the cytosol. (reversible) (EC 6.2.1.3), encoded by ACSL3.
- AMP + pentadecanoyl-CoA + PPi -> ATP + CoA + pentadecylic acid in the cytosol. MAR00213_EXP_4 (EC 6.2.1.3), encoded by ACSBG2.
- ATP + CoA + pentadecylic acid -> AMP + pentadecanoyl-CoA + PPi in the cytosol. (reversible) (EC 6.2.1.3), encoded by ACSBG2.
- AMP + pentadecanoyl-CoA + PPi -> ATP + CoA + pentadecylic acid in the cytosol. MAR00213_EXP_5 (EC 6.2.1.3), encoded by SLC27A2.
- ATP + CoA + pentadecylic acid -> AMP + pentadecanoyl-CoA + PPi in the cytosol. (reversible) (EC 6.2.1.3), encoded by SLC27A2.
- AMP + pentadecanoyl-CoA + PPi -> ATP + CoA + pentadecylic acid in the cytosol. MAR00213_EXP_6 (EC 6.2.1.3), encoded by ACSL1.
- ATP + CoA + pentadecylic acid -> AMP + pentadecanoyl-CoA + PPi in the cytosol. (reversible) (EC 6.2.1.3), encoded by ACSL1.
- AMP + pentadecanoyl-CoA + PPi -> ATP + CoA + pentadecylic acid in the cytosol. MAR00213_EXP_7 (EC 6.2.1.3), encoded by ACSL6.
- ATP + CoA + pentadecylic acid -> AMP + pentadecanoyl-CoA + PPi in the cytosol. (reversible) (EC 6.2.1.3), encoded by ACSL6.
- AMP + pentadecanoyl-CoA + PPi -> ATP + CoA + pentadecylic acid in the cytosol. MAR00213_EXP_8 (EC 6.2.1.3), encoded by ACSL5.
- ATP + CoA + pentadecylic acid -> AMP + pentadecanoyl-CoA + PPi in the cytosol. (reversible) (EC 6.2.1.3), encoded by ACSL5.
- H2O + pentadecanoyl-CoA -> CoA + H+ + pentadecylic acid in the cytosol. MAR00214_EXP_1 (EC 3.1.2.2), encoded by ACOT7.
- H2O + pentadecanoyl-CoA -> CoA + H+ + pentadecylic acid in the cytosol. MAR00214_EXP_2 (EC 3.1.2.2), encoded by ACOT2.
- H2O + pentadecanoyl-CoA -> CoA + H+ + pentadecylic acid in the cytosol. MAR00214_EXP_3 (EC 3.1.2.2), encoded by BAAT.
- H2O + pentadecanoyl-CoA -> CoA + H+ + pentadecylic acid in the cytosol. MAR00214_EXP_4 (EC 3.1.2.2), encoded by ACOT4.
- H2O + pentadecanoyl-CoA -> CoA + H+ + pentadecylic acid in the cytosol. MAR00214_EXP_5 (EC 3.1.2.2), encoded by ACOT1.
- H2O + pentadecanoyl-CoA -> CoA + H+ + pentadecylic acid in the cytosol. MAR00214_EXP_6 (EC 3.1.2.2), encoded by ACOT6.
- ceramide pool + CoA + H+ -> sphingosine + acyl-CoA pool in the cytosol. acyl-CoA:sphingosine N-acyltransferase (EC 2.3.1.24), encoded by CERS1.
- ATP + ceramide pool -> ADP + ceramide-1P pool + H+ in the cytosol. ATP:ceramide 1-phosphotransferase (EC 2.7.1.138), encoded by CERK.
- ceramide-1P pool + H2O -> ceramide pool + Pi in the cytosol. 3-sn-phosphatidate phosphohydrolase (EC 3.1.3.4), encoded by PLPP1.
- ceramide-1P pool + H2O -> ceramide pool + Pi in the cytosol. 3-sn-phosphatidate phosphohydrolase (EC 3.1.3.4), encoded by PLPP3.
- ceramide-1P pool + H2O -> ceramide pool + Pi in the cytosol. 3-sn-phosphatidate phosphohydrolase (EC 3.1.3.4), encoded by PLPP4.
- ceramide-1P pool + H2O -> ceramide pool + Pi in the cytosol. 3-sn-phosphatidate phosphohydrolase (EC 3.1.3.4), encoded by LPIN2.
- ceramide-1P pool + H2O -> ceramide pool + Pi in the cytosol. 3-sn-phosphatidate phosphohydrolase (EC 3.1.3.4), encoded by PLPPR2.
- ceramide-1P pool + H2O -> ceramide pool + Pi in the cytosol. 3-sn-phosphatidate phosphohydrolase (EC 3.1.3.4), encoded by PLPPR4.
- ceramide-1P pool + H2O -> ceramide pool + Pi in the cytosol. 3-sn-phosphatidate phosphohydrolase (EC 3.1.3.4), encoded by PLPPR3.
- ceramide-1P pool + H2O -> ceramide pool + Pi in the cytosol. 3-sn-phosphatidate phosphohydrolase (EC 3.1.3.4), encoded by LPIN3.
- ceramide-1P pool + H2O -> ceramide pool + Pi in the cytosol. 3-sn-phosphatidate phosphohydrolase (EC 3.1.3.4), encoded by LPIN1.
- ceramide-1P pool + H2O -> ceramide pool + Pi in the cytosol. 3-sn-phosphatidate phosphohydrolase (EC 3.1.3.4), encoded by PLPP2.
- ceramide-1P pool + H2O -> ceramide pool + Pi in the cytosol. 3-sn-phosphatidate phosphohydrolase (EC 3.1.3.4), encoded by PLPP5.
- dihydroceramide pool + FAD -> ceramide pool + FADH2 in the cytosol. MAR08220_EXP_2, encoded by DEGS2.
- 3-oxopentanoyl-[ACP] + H+ + NADPH -> 3-hydroxypentanoyl-[ACP] + NADP+ in the cytosol. MAR02229 (EC 2.3.1.85), encoded by FASN.
- 3-hydroxypentanoyl-[ACP] -> (2E)-pentenoyl-[ACP] + H2O in the cytosol. MAR02230 (EC 2.3.1.85), encoded by FASN.
- (2E)-pentenoyl-[ACP] + H+ + NADPH -> NADP+ + pentanoyl-[ACP] in the cytosol. MAR02231 (EC 2.3.1.85), encoded by FASN.
- H+ + malonyl-[ACP] + pentanoyl-[ACP] -> [ACP] + 3-oxoheptanoyl-[ACP] + CO2 in the cytosol. MAR02232 (EC 2.3.1.85), encoded by FASN.
- 3-oxoheptanoyl-[ACP] + H+ + NADPH -> 3-hydroxyheptanoyl-[ACP] + NADP+ in the cytosol. MAR02233 (EC 2.3.1.85), encoded by FASN.
- 3-hydroxyheptanoyl-[ACP] -> (2E)-heptenoyl-[ACP] + H2O in the cytosol. MAR02234 (EC 2.3.1.85), encoded by FASN.
- (2E)-heptenoyl-[ACP] + H+ + NADPH -> heptanoyl-[ACP] + NADP+ in the cytosol. MAR02235 (EC 2.3.1.85), encoded by FASN.
- H+ + heptanoyl-[ACP] + malonyl-[ACP] -> [ACP] + 3-oxononanoyl-[ACP] + CO2 in the cytosol. MAR02236 (EC 2.3.1.85), encoded by FASN.
- 3-oxononanoyl-[ACP] + H+ + NADPH -> 3-hydroxynonanoyl-[ACP] + NADP+ in the cytosol. MAR02237 (EC 2.3.1.85), encoded by FASN.
- 3-hydroxynonanoyl-[ACP] -> (2E)-nonenoyl-[ACP] + H2O in the cytosol. MAR02238 (EC 2.3.1.85), encoded by FASN.
- (2E)-nonenoyl-[ACP] + H+ + NADPH -> NADP+ + nonanoyl-[ACP] in the cytosol. MAR02239 (EC 2.3.1.85), encoded by FASN.
- H+ + malonyl-[ACP] + nonanoyl-[ACP] -> [ACP] + 3-oxoundecanoyl-[ACP] + CO2 in the cytosol. MAR02240 (EC 2.3.1.85), encoded by FASN.
- 3-oxoundecanoyl-[ACP] + H+ + NADPH -> 3-hydroxyundecanoyl-[ACP] + NADP+ in the cytosol. MAR02241 (EC 2.3.1.85), encoded by FASN.
- 3-hydroxyundecanoyl-[ACP] -> (2E)-undecenoyl-[ACP] + H2O in the cytosol. MAR02242 (EC 2.3.1.85), encoded by FASN.
- (2E)-undecenoyl-[ACP] + H+ + NADPH -> NADP+ + undecanoyl-[ACP] in the cytosol. MAR02243 (EC 2.3.1.85), encoded by FASN.
- H+ + malonyl-[ACP] + undecanoyl-[ACP] -> [ACP] + 3-oxotridecanoyl-[ACP] + CO2 in the cytosol. MAR02244 (EC 2.3.1.85), encoded by FASN.
- 3-oxotridecanoyl-[ACP] + H+ + NADPH -> 3-hydroxytridecanoyl-[ACP] + NADP+ in the cytosol. MAR02245 (EC 2.3.1.85), encoded by FASN.
- 3-hydroxytridecanoyl-[ACP] -> (2E)-tridecenoyl-[ACP] + H2O in the cytosol. MAR02246 (EC 2.3.1.85), encoded by FASN.
- (2E)-tridecenoyl-[ACP] + H+ + NADPH -> NADP+ + tridecanoyl-[ACP] in the cytosol. MAR02247 (EC 2.3.1.85), encoded by FASN.
- H2O + tridecanoyl-[ACP] -> [ACP] + H+ + tridecylic acid in the cytosol. MAR02248_EXP_1 (EC 3.1.2.14, 2.3.1.85), encoded by OLAH.
- ATP + CoA + tridecylic acid -> AMP + PPi + tridecanoyl-CoA in the cytosol. (reversible) (EC 6.2.1.3), encoded by ACSL4.
- AMP + PPi + tridecanoyl-CoA -> ATP + CoA + tridecylic acid in the cytosol. MAR00192_EXP_1 (EC 6.2.1.3), encoded by ACSL4.
- ATP + CoA + tridecylic acid -> AMP + PPi + tridecanoyl-CoA in the cytosol. (reversible) (EC 6.2.1.3), encoded by ACSBG1.
- AMP + PPi + tridecanoyl-CoA -> ATP + CoA + tridecylic acid in the cytosol. MAR00192_EXP_2 (EC 6.2.1.3), encoded by ACSBG1.
- ATP + CoA + tridecylic acid -> AMP + PPi + tridecanoyl-CoA in the cytosol. (reversible) (EC 6.2.1.3), encoded by ACSL3.
- AMP + PPi + tridecanoyl-CoA -> ATP + CoA + tridecylic acid in the cytosol. MAR00192_EXP_3 (EC 6.2.1.3), encoded by ACSL3.
- ATP + CoA + tridecylic acid -> AMP + PPi + tridecanoyl-CoA in the cytosol. (reversible) (EC 6.2.1.3), encoded by ACSBG2.
- AMP + PPi + tridecanoyl-CoA -> ATP + CoA + tridecylic acid in the cytosol. MAR00192_EXP_4 (EC 6.2.1.3), encoded by ACSBG2.
- ATP + CoA + tridecylic acid -> AMP + PPi + tridecanoyl-CoA in the cytosol. (reversible) (EC 6.2.1.3), encoded by SLC27A2.
- AMP + PPi + tridecanoyl-CoA -> ATP + CoA + tridecylic acid in the cytosol. MAR00192_EXP_5 (EC 6.2.1.3), encoded by SLC27A2.
- ATP + CoA + tridecylic acid -> AMP + PPi + tridecanoyl-CoA in the cytosol. (reversible) (EC 6.2.1.3), encoded by ACSL1.
- AMP + PPi + tridecanoyl-CoA -> ATP + CoA + tridecylic acid in the cytosol. MAR00192_EXP_6 (EC 6.2.1.3), encoded by ACSL1.
- ATP + CoA + tridecylic acid -> AMP + PPi + tridecanoyl-CoA in the cytosol. (reversible) (EC 6.2.1.3), encoded by ACSL6.
- AMP + PPi + tridecanoyl-CoA -> ATP + CoA + tridecylic acid in the cytosol. MAR00192_EXP_7 (EC 6.2.1.3), encoded by ACSL6.
- ATP + CoA + tridecylic acid -> AMP + PPi + tridecanoyl-CoA in the cytosol. (reversible) (EC 6.2.1.3), encoded by ACSL5.
- AMP + PPi + tridecanoyl-CoA -> ATP + CoA + tridecylic acid in the cytosol. MAR00192_EXP_8 (EC 6.2.1.3), encoded by ACSL5.
- H2O + tridecanoyl-CoA -> CoA + H+ + tridecylic acid in the cytosol. MAR00193_EXP_1 (EC 3.1.2.2), encoded by ACOT7.
- H2O + tridecanoyl-CoA -> CoA + H+ + tridecylic acid in the cytosol. MAR00193_EXP_2 (EC 3.1.2.2), encoded by ACOT2.
- H2O + tridecanoyl-CoA -> CoA + H+ + tridecylic acid in the cytosol. MAR00193_EXP_3 (EC 3.1.2.2), encoded by BAAT.
- H2O + tridecanoyl-CoA -> CoA + H+ + tridecylic acid in the cytosol. MAR00193_EXP_4 (EC 3.1.2.2), encoded by ACOT4.
- H2O + tridecanoyl-CoA -> CoA + H+ + tridecylic acid in the cytosol. MAR00193_EXP_5 (EC 3.1.2.2), encoded by ACOT1.
- H2O + tridecanoyl-CoA -> CoA + H+ + tridecylic acid in the cytosol. MAR00193_EXP_6 (EC 3.1.2.2), encoded by ACOT6.
- H2O + tridecanoyl-[ACP] -> [ACP] + H+ + tridecylic acid in the cytosol. MAR02248_EXP_2 (EC 3.1.2.14, 2.3.1.85), encoded by FASN.
- H+ + malonyl-[ACP] + tridecanoyl-[ACP] -> [ACP] + 3-oxopentadecanoyl-[ACP] + CO2 in the cytosol. MAR02249 (EC 2.3.1.85), encoded by FASN.
- 3-oxopentadecanoyl-[ACP] + H+ + NADPH -> 3-hydroxypentadecanoyl-[ACP] + NADP+ in the cytosol. MAR02250 (EC 2.3.1.85), encoded by FASN.
- 3-hydroxypentadecanoyl-[ACP] -> (2E)-pentadecenoyl-[ACP] + H2O in the cytosol. MAR02251 (EC 2.3.1.85), encoded by FASN.
- (2E)-pentadecenoyl-[ACP] + H+ + NADPH -> NADP+ + pentadecanoyl-[ACP] in the cytosol. MAR02252 (EC 2.3.1.85), encoded by FASN.
- H2O + pentadecanoyl-[ACP] -> [ACP] + H+ + pentadecylic acid in the cytosol. MAR02253_EXP_1 (EC 3.1.2.14, 2.3.1.85), encoded by OLAH.
- H2O + pentadecanoyl-[ACP] -> [ACP] + H+ + pentadecylic acid in the cytosol. MAR02253_EXP_2 (EC 3.1.2.14, 2.3.1.85), encoded by FASN.
- H+ + malonyl-[ACP] + pentadecanoyl-[ACP] -> [ACP] + 3-oxoheptadecanoyl-[ACP] + CO2 in the cytosol. MAR02254 (EC 2.3.1.85), encoded by FASN.
- 3-oxoheptadecanoyl-[ACP] + H+ + NADPH -> 3-hydroxyheptadecanoyl-[ACP] + NADP+ in the cytosol. MAR02255 (EC 2.3.1.85), encoded by FASN.
- 3-hydroxyheptadecanoyl-[ACP] -> (2E)-heptadecenoyl-[ACP] + H2O in the cytosol. MAR02256 (EC 2.3.1.85), encoded by FASN.
- (2E)-heptadecenoyl-[ACP] + H+ + NADPH -> heptadecanoyl-[ACP] + NADP+ in the cytosol. MAR02257 (EC 2.3.1.85), encoded by FASN.
- H2O + heptadecanoyl-[ACP] -> [ACP] + H+ + margaric acid in the cytosol. MAR02258_EXP_1 (EC 3.1.2.14, 2.3.1.85), encoded by OLAH.
- H2O + heptadecanoyl-[ACP] -> [ACP] + H+ + margaric acid in the cytosol. MAR02258_EXP_2 (EC 3.1.2.14, 2.3.1.85), encoded by FASN.
- 3-oxohexanoyl-[ACP] + H+ + NADPH -> D-3-hydroxyhexanoyl-[ACP] + NADP+ in the cytosol. (3R)-3-hydroxyhexanoyl-[acyl-carrier-protein]:NADP+ oxidoreductase (EC 2.3.1.85, 2.3.1.86, 1.1.1.100), encoded by FASN.
- D-3-hydroxyhexanoyl-[ACP] -> (2E)-hexenoyl-[ACP] + H2O in the cytosol. (3R)-3-hydroxybutanoyl-[acyl-carrier-protein] hydro-lyase (EC 2.3.1.85, 4.2.1.59), encoded by FASN.
- (2E)-hexenoyl-[ACP] + H+ + NADPH -> hexanoyl-[ACP] + NADP+ in the cytosol. hexanoyl-[acp]:NADP+ trans-2-oxidoreductase (EC 2.3.1.85, 1.3.1.39), encoded by FASN.
- H+ + hexanoyl-[ACP] + malonyl-[ACP] -> [ACP] + 3-oxooctanoyl-[ACP] + CO2 in the cytosol. hexanoyl-[acyl-carrier protein]:malonyl-[acyl-carrier-protein] C-acyltransferase (decarboxylating) (EC 2.3.1.85, 2.3.1.41, 2.3.1.179), encoded by OXSM.
- 3-oxooctanoyl-[ACP] + H+ + NADPH -> (R)-3-hydroxyoctanoyl-[ACP] + NADP+ in the cytosol. (3R)-3-hydroxyoctanoyl-[acyl-carrier-protein]:NADP+ oxidoreductase (EC 2.3.1.85, 2.3.1.86, 1.1.1.100), encoded by FASN.
- (R)-3-hydroxyoctanoyl-[ACP] -> (2E)-octenoyl-[ACP] + H2O in the cytosol. (3R)-3-hydroxyoctanoyl-[acyl-carrier-protein] hydro-lyase (EC 2.3.1.85, 4.2.1.59), encoded by FASN.
- (2E)-octenoyl-[ACP] + H+ + NADPH -> NADP+ + octanoyl-[ACP] in the cytosol. octanoyl-[acp]:NADP+ trans-2-oxidoreductase (EC 2.3.1.85, 1.3.1.39), encoded by FASN.
- H+ + malonyl-[ACP] + octanoyl-[ACP] -> [ACP] + 3-oxodecanoyl-[ACP] + CO2 in the cytosol. Octanoyl-[acyl-carrier protein]:malonyl-[acyl-carrier-protein] C-acyltransferase (decarboxylating) (EC 2.3.1.85, 2.3.1.41, 2.3.1.179), encoded by OXSM.
- 3-oxodecanoyl-[ACP] + H+ + NADPH -> (R)-3-hydroxydecanoyl-[ACP] + NADP+ in the cytosol. (3R)-3-hydroxydecanoyl-[acyl-carrier-protein]:NADP+ oxidoreductase (EC 2.3.1.85, 2.3.1.86, 1.1.1.100), encoded by FASN.
- (R)-3-hydroxydecanoyl-[ACP] -> (2E)-decenoyl-[ACP] + H2O in the cytosol. (3R)-3-hydroxydecanoyl-[acyl-carrier-protein] hydro-lyase (EC 2.3.1.85, 4.2.1.59), encoded by FASN.
- (2E)-decenoyl-[ACP] + H+ + NADPH -> decanoyl-[ACP] + NADP+ in the cytosol. decanoyl-[acp]:NADP+ trans-2-oxidoreductase (EC 2.3.1.85, 1.3.1.39), encoded by FASN.
- decanoyl-[ACP] + H+ + malonyl-[ACP] -> [ACP] + 3-oxododecanoyl-[ACP] + CO2 in the cytosol. Decanoyl-[acyl-carrier protein]:malonyl-[acyl-carrier-protein] C-acyltransferase (decarboxylating) (EC 2.3.1.85, 2.3.1.41, 2.3.1.179), encoded by OXSM.
- 3-oxododecanoyl-[ACP] + H+ + NADPH -> D-3-hydroxydodecanoyl-[ACP] + NADP+ in the cytosol. (3R)-3-hydroxydodecanoyl-[acyl-carrier-protein]:NADP+ oxidoreductase (EC 2.3.1.85, 2.3.1.86, 1.1.1.100), encoded by FASN.
- D-3-hydroxydodecanoyl-[ACP] -> (2E)-dodecenoyl-[ACP] + H2O in the cytosol. (3R)-3-hydroxydodecanoyl-[acyl-carrier-protein] hydro-lyase (EC 2.3.1.85, 4.2.1.59), encoded by FASN.
- (2E)-dodecenoyl-[ACP] + H+ + NADPH -> dodecanoyl-[ACP] + NADP+ in the cytosol. dodecanoyl-[acp]:NADP+ trans-2-oxidoreductase (EC 2.3.1.85, 1.3.1.39), encoded by FASN.
- dodecanoyl-[ACP] + H2O -> [ACP] + H+ + lauric acid in the cytosol. dodecanoyl-[acyl-carrier-protein] hydrolase (EC 3.1.2.14, 3.1.2.21), encoded by OLAH.
- dodecanoyl-[ACP] + H2O -> [ACP] + H+ + lauric acid in the cytosol. dodecanoyl-[acyl-carrier-protein] hydrolase (EC 3.1.2.14, 3.1.2.21), encoded by FASN.
- dodecanoyl-[ACP] + H+ + malonyl-[ACP] -> [ACP] + 3-oxotetradecanoyl-[ACP] + CO2 in the cytosol. dodecanoyl-[acyl-carrier-protein]:malonyl-[acyl-carrier-protein] C-acyltransferase (decarboxylating) (EC 2.3.1.85, 2.3.1.41, 2.3.1.179), encoded by OXSM.
- 3-oxotetradecanoyl-[ACP] + H+ + NADPH -> HMA + NADP+ in the cytosol. (3R)-3-hydroxytetradecanoyl-[acyl-carrier-protein]:NADP+ oxidoreductase (EC 2.3.1.85, 2.3.1.86, 1.1.1.100), encoded by FASN.
- HMA -> (2E)-tetradecenoyl-[ACP] + H2O in the cytosol. (3R)-3-hydroxytetradecanoyl-[acyl-carrier-protein] hydro-lyase (EC 2.3.1.85, 4.2.1.59), encoded by FASN.
- (2E)-tetradecenoyl-[ACP] + H+ + NADPH -> NADP+ + tetradecanoyl-[ACP] in the cytosol. tetradecanoyl-[acp]:NADP+ trans-2-oxidoreductase (EC 2.3.1.85, 1.3.1.39), encoded by FASN.
- H2O + tetradecanoyl-[ACP] -> [ACP] + H+ + myristic acid in the cytosol. tetradecanoyl-[acyl-carrier protein] hydrolase (EC 3.1.2.14, 2.3.1.85), encoded by OLAH.
- H2O + tetradecanoyl-[ACP] -> [ACP] + H+ + myristic acid in the cytosol. tetradecanoyl-[acyl-carrier protein] hydrolase (EC 3.1.2.14, 2.3.1.85), encoded by FASN.
- H+ + malonyl-[ACP] + tetradecanoyl-[ACP] -> [ACP] + 3-oxohexadecanoyl-[ACP] + CO2 in the cytosol. Tetradecanoyl-[acyl-carrier protein]:malonyl-[acyl-carrier-protein] C-acyltransferase (decarboxylating) (EC 2.3.1.85, 2.3.1.41, 2.3.1.179), encoded by OXSM.
- 3-oxohexadecanoyl-[ACP] + H+ + NADPH -> (R)-3-hydroxypalmitoyl-[ACP] + NADP+ in the cytosol. (3R)-3-hydroxypalmitoyl-[acyl-carrier-protein]:NADP+ oxidoreductase (EC 2.3.1.85, 2.3.1.86, 1.1.1.100), encoded by FASN.
- (R)-3-hydroxypalmitoyl-[ACP] -> (2E)-hexadecenoyl-[ACP] + H2O in the cytosol. (3R)-3-hydroxypalmitoyl-[acyl-carrier-protein] hydro-lyase (EC 2.3.1.85, 4.2.1.59), encoded by FASN.
- (2E)-hexadecenoyl-[ACP] + H+ + NADPH -> hexadecanoyl-[ACP] + NADP+ in the cytosol. hexadecanoyl-[acp]:NADP+ trans-2-oxidoreductase (EC 2.3.1.85, 1.3.1.39), encoded by FASN.
- H2O + hexadecanoyl-[ACP] -> [ACP] + H+ + palmitate in the cytosol. hexadecanoyl-[acyl-carrier protein] hydrolase (EC 3.1.2.14, 2.3.1.85), encoded by OLAH.
- H2O + hexadecanoyl-[ACP] -> [ACP] + H+ + palmitate in the cytosol. hexadecanoyl-[acyl-carrier protein] hydrolase (EC 3.1.2.14, 2.3.1.85), encoded by FASN.
- H+ + hexadecanoyl-[ACP] + malonyl-[ACP] -> [ACP] + CO2 + 3-Oxostearoyl-ACP in the cytosol. 3-Oxoacyl-Acp Synthase, Mitochondrial Polyunsaturated Fatty Acid Biosynthesis (EC 2.3.1.85), encoded by OXSM.
- H+ + NADPH + 3-Oxostearoyl-ACP -> NADP+ + 3-Hydroxystearoyl-ACP in the cytosol. Fatty Acid Synthase Polyunsaturated Fatty Acid Biosynthesis (EC 2.3.1.85), encoded by FASN.
- 3-Hydroxystearoyl-ACP -> H2O + (2E)-Octadecenoyl-ACP in the cytosol. Fatty Acid Synthase Polyunsaturated Fatty Acid Biosynthesis (EC 2.3.1.85), encoded by FASN.
- H+ + NADPH + (2E)-Octadecenoyl-ACP -> NADP+ + Stearoyl-ACP in the cytosol. Fatty Acid Synthase Polyunsaturated Fatty Acid Biosynthesis (EC 2.3.1.85), encoded by FASN.
- H2O + Stearoyl-ACP -> [ACP] + H+ + stearate in the cytosol. Oleoyl-Acp Hydrolase (EC 2.3.1.85), encoded by OLAH.
- H+ + malonyl-[ACP] + tetradecanoyl-[ACP] -> [ACP] + 3-oxohexadecanoyl-[ACP] + CO2 in the cytosol. Tetradecanoyl-[acyl-carrier protein]:malonyl-[acyl-carrier-protein] C-acyltransferase (decarboxylating) (EC 2.3.1.85, 2.3.1.41, 2.3.1.179), encoded by FASN.
- HMA + NADP+ -> 3-oxotetradecanoyl-[ACP] + H+ + NADPH in the cytosol. (3R)-3-Hydroxytetradecanoyl-[Acyl-Carrier-Protein]:NADP+ Oxidoreductase Fatty Acid Biosynthesis (EC 2.3.1.85), encoded by FASN.
- dodecanoyl-[ACP] + H+ + malonyl-[ACP] -> [ACP] + 3-oxotetradecanoyl-[ACP] + CO2 in the cytosol. dodecanoyl-[acyl-carrier-protein]:malonyl-[acyl-carrier-protein] C-acyltransferase (decarboxylating) (EC 2.3.1.85, 2.3.1.41, 2.3.1.179), encoded by FASN.
- decanoyl-[ACP] + H+ + malonyl-[ACP] -> [ACP] + 3-oxododecanoyl-[ACP] + CO2 in the cytosol. Decanoyl-[acyl-carrier protein]:malonyl-[acyl-carrier-protein] C-acyltransferase (decarboxylating) (EC 2.3.1.85, 2.3.1.41, 2.3.1.179), encoded by FASN.
- H+ + malonyl-[ACP] + octanoyl-[ACP] -> [ACP] + 3-oxodecanoyl-[ACP] + CO2 in the cytosol. Octanoyl-[acyl-carrier protein]:malonyl-[acyl-carrier-protein] C-acyltransferase (decarboxylating) (EC 2.3.1.85, 2.3.1.41, 2.3.1.179), encoded by FASN.
- H+ + hexanoyl-[ACP] + malonyl-[ACP] -> [ACP] + 3-oxooctanoyl-[ACP] + CO2 in the cytosol. hexanoyl-[acyl-carrier protein]:malonyl-[acyl-carrier-protein] C-acyltransferase (decarboxylating) (EC 2.3.1.85, 2.3.1.41, 2.3.1.179), encoded by FASN.
- butyryl-[ACP] + H+ + malonyl-[ACP] -> [ACP] + 3-oxohexanoyl-[ACP] + CO2 in the cytosol. butyryl-[acyl-carrier protein]:malonyl-[acyl-carrier-protein] C-acyltransferase (decarboxylating) (EC 2.3.1.85, 2.3.1.41, 2.3.1.179), encoded by FASN.
- acetoacetyl-[ACP] + H+ + NADPH -> (R)-3-hydroxybutanoyl-[ACP] + NADP+ in the cytosol. (3R)-3-hydroxybutanoyl-[acyl-carrier protein]:NADP+ oxidoreductase (EC 2.3.1.85, 2.3.1.86, 1.1.1.100), encoded by FASN.
- (R)-3-hydroxybutanoyl-[ACP] -> but-2-enoyl-[ACP] + H2O in the cytosol. (3R)-3-hydroxybutanoyl-[acyl-carrier-protein] hydro-lyase (EC 2.3.1.85, 4.2.1.59), encoded by FASN.
- but-2-enoyl-[ACP] + H+ + NADPH -> butyryl-[ACP] + NADP+ in the cytosol. butyryl-[acp]:NADP+ trans-2-oxidoreductase (EC 2.1.3.85, 1.3.1.39), encoded by PECR.
- but-2-enoyl-[ACP] + H+ + NADPH -> butyryl-[ACP] + NADP+ in the cytosol. butyryl-[acp]:NADP+ trans-2-oxidoreductase (EC 2.1.3.85, 1.3.1.39), encoded by MECR.
- but-2-enoyl-[ACP] + H+ + NADPH -> butyryl-[ACP] + NADP+ in the cytosol. butyryl-[acp]:NADP+ trans-2-oxidoreductase (EC 2.1.3.85, 1.3.1.39), encoded by FASN.
- inositol-1-phosphate -> glucose-6-phosphate in the cytosol. MAR04308 (EC 5.5.1.4), encoded by ISYNA1.
- H2O + inositol-1-phosphate -> inositol + Pi in the cytosol. 1D-myo-inositol 1-phosphate phosphohydrolase (EC 3.1.3.25), encoded by BPNT2.
- H2O + inositol-1-phosphate -> inositol + Pi in the cytosol. 1D-myo-inositol 1-phosphate phosphohydrolase (EC 3.1.3.25), encoded by IMPA1.
- H2O + inositol-1-phosphate -> inositol + Pi in the cytosol. 1D-myo-inositol 1-phosphate phosphohydrolase (EC 3.1.3.25), encoded by IMPA2.
- H2O + PI pool -> 1,2-diacylglycerol-LD-PI pool + H+ + inositol-1-phosphate in the cytosol. MAR00663_EXP_10 (EC 3.1.4.11), encoded by PLCD3.
- H2O + PI pool -> 1,2-diacylglycerol-LD-PI pool + H+ + inositol-1-phosphate in the cytosol. MAR00663_EXP_11 (EC 3.1.4.11), encoded by PLCB1.
- H2O + PI pool -> 1,2-diacylglycerol-LD-PI pool + H+ + inositol-1-phosphate in the cytosol. MAR00663_EXP_12 (EC 3.1.4.11), encoded by PLCD1.
- H2O + PI pool -> 1,2-diacylglycerol-LD-PI pool + H+ + inositol-1-phosphate in the cytosol. MAR00663_EXP_13 (EC 3.1.4.11), encoded by PLCG2.
- H2O + PI pool -> 1,2-diacylglycerol-LD-PI pool + H+ + inositol-1-phosphate in the cytosol. MAR00663_EXP_14 (EC 3.1.4.11), encoded by PLCXD2.